bin_001 (David-Lee86/min-com-choc): UTP and CTP dephosphorylation I
Organism: an organism or community that the file does not name
7 reactions and 2 genes.

- CMP + H2O => cytidine + phosphate in the cytosol. Cytidine-5'-monophosphate phosphohydrolase, encoded by bin_001_contig5_124216_124995_+.
- ATP + UTP + L-glutamine + H2O => 2 H+ + ADP + phosphate + CTP + L-glutamate in the cytosol. UTP:ammonia ligase(ADP-forming), encoded by bin_001_contig8_64707_66338_-.
- H2O + CTP => H+ + phosphate + CDP in the cytosol. CTP diphosphohydrolase, no gene assigned.
- CDP + H2O => phosphate + CMP + H+ in the cytosol. CDP diphosphohydrolase, no gene assigned.
- H2O + UTP => H+ + phosphate + UDP in the cytosol. UTP diphosphohydrolase, no gene assigned.
- UDP + H2O => phosphate + UMP + H+ in the cytosol. UDP diphosphohydrolase, no gene assigned.
- UMP + H2O => uridine + phosphate in the cytosol. Uridine 5'-monophosphate phosphohydrolase, encoded by bin_001_contig5_124216_124995_+.